One subsystem of ecModel_batch (SysBioChalmers/EnzymeConstrained_humanModels), a genome-scale metabolic model of Homo sapiens: 9 reactions and 7 genes.

1. HMR_6396
   dehydroascorbic acid + NADPH => ascorbate + NADP+  (cytosol)
   Genes: GLRX2 or GLRX

2. (arm)
   D-glucurono-6,3-lactone + 2 H2O + NAD+ => pmet_HMR_8349  (cytosol)
   Genes: ALDH3A2 or ALDH2 or ALDH1B1 or ALDH9A1 or ALDH7A1

3. (No1)
   7.9365e-05 prot_P51648 [extracellular] + pmet_HMR_8349 [cytosol] => D-glucarate [cytosol] + 3 H+ [cytosol] + NADH [cytosol]
   Genes: ALDH3A2

4. (No2)
   7.9365e-05 prot_P05091 [extracellular] + pmet_HMR_8349 [cytosol] => D-glucarate [cytosol] + 3 H+ [cytosol] + NADH [cytosol]
   Genes: ALDH2

5. (No3)
   7.9365e-05 prot_P30837 [extracellular] + pmet_HMR_8349 [cytosol] => D-glucarate [cytosol] + 3 H+ [cytosol] + NADH [cytosol]
   Genes: ALDH1B1

6. (No4)
   7.9365e-05 prot_P49189 [extracellular] + pmet_HMR_8349 [cytosol] => D-glucarate [cytosol] + 3 H+ [cytosol] + NADH [cytosol]
   Genes: ALDH9A1

7. (No5)
   7.9365e-05 prot_P49419 [extracellular] + pmet_HMR_8349 [cytosol] => D-glucarate [cytosol] + 3 H+ [cytosol] + NADH [cytosol]
   Genes: ALDH7A1

8. HMR_8345
   D-glucurono-6,3-lactone + H2O => glucuronate + H+  (endoplasmic reticulum)

9. (reversible)
   glucuronate + H+ => D-glucurono-6,3-lactone + H2O  (endoplasmic reticulum)

Genes: GLRX2, GLRX, ALDH3A2, ALDH2, ALDH1B1, ALDH9A1, ALDH7A1

Subsystem: Ascorbate and aldarate metabolism